Ubiquinone and other terpenoid-quinone biosynthesis in Bacteroides finegoldii DSM 17565
Subsystem of AGORA2 Bacteroides finegoldii DSM 17565, a genome-scale metabolic model of Bacteroides finegoldii DSM 17565, version 2.01. It holds 13 reactions and 12 genes.

1. 3-demethylubiquinone-9 3-o-methyltransferase, EC 2.1.1.64
   S-Adenosyl-L-methionine + 2-Octaprenyl-3-methyl-5-hydroxy-6-methoxy-1,4-benzoquinone ⇌ S-Adenosyl-L-homocysteine + Ubiquinone-8  (cytosol)
   Genes: 483215.6.3551_11.peg or 483215.6.3551_11.peg
   MetaNetX MNXR85363

2. S-adenosylmethione:2-demthylmenaquinone methyltransferase (menaquinone 8)
   2-Demethylmenaquinone 8 + S-Adenosyl-L-methionine ⇌ S-Adenosyl-L-homocysteine + H+ + Menaquinone 8  (cytosol)
   Genes: 483215.6.3828.peg
   MetaNetX MNXR68360

3. 2-heptaprenyl-1,4-naphthoquinone methyltransferase (EC 2.1.1.163), EC 2.1.1.-
   S-Adenosyl-L-methionine + Demethylphylloquinone ⇌ S-Adenosyl-L-homocysteine + H+ + phylloquinone  (cytosol)
   Genes: 483215.6.peg.1059 or 483215.6.peg.3828 or 483215.6.peg.3828
   MetaNetX MNXR74897

4. isochorismate synthase, EC 5.4.99.6
   chorismate ⇌ Isochorismate  (cytosol)
   Genes: 483215.6.3689.peg
   MetaNetX MNXR3070

5. 2-succinyl-5-enolpyruvyl-6-hydroxy-3-cyclohexene-1-carboxylic-acid synthase, EC 2.2.1.9
   2-Oxoglutarate + H+ + Isochorismate → 2-Succinyl-5-enolpyruvyl-6-hydroxy-3-cyclohexene-1-carboxylate + CO2  (cytosol)
   Genes: 483215.6.3688.peg
   MetaNetX MNXR57284

6. 2-succinyl-6-hydroxy-2,4-cyclohexadiene-1-carboxylate synthase, EC 4.2.99.20
   2-Succinyl-5-enolpyruvyl-6-hydroxy-3-cyclohexene-1-carboxylate → 2-Succinyl-6-hydroxy-2,4-cyclohexadiene-1-carboxylate + Pyruvate  (cytosol)
   Genes: 483215.6.3690.peg
   MetaNetX MNXR57288

7. O-succinylbenzoate-CoA synthase, EC 4.2.1.-
   2-Succinyl-6-hydroxy-2,4-cyclohexadiene-1-carboxylate → H2O + o-Succinylbenzoate  (cytosol)
   Genes: 483215.6.3686.peg
   MetaNetX MNXR4945

8. o-succinylbenzoate-CoA ligase, EC 6.2.1.26
   ATP + CoA + o-Succinylbenzoate → AMP + Diphosphate + O-Succinylbenzoyl-CoA  (cytosol)
   Genes: 483215.6.3685.peg
   MetaNetX MNXR4944

9. naphthoate synthase, EC 4.1.3.36
   O-Succinylbenzoyl-CoA → CoA + 1,4-Dihydroxy-2-naphthoate  (cytosol)
   Genes: 483215.6.3687.peg
   MetaNetX MNXR3857

10. 1,4-dihydroxy-2-naphthoate octaprenyltransferase (EC 2.5.1.74)
   1,4-Dihydroxy-2-naphthoate + Phytyl diphosphate ⇌ CO2 + Demethylphylloquinone + H+ + Diphosphate  (cytosol)
   Genes: 483215.6.peg.1445
   MetaNetX MNXR74896

11. 1,4-dihydroxy-2-naphthoate octaprenyltransferase
   1,4-Dihydroxy-2-naphthoate + all-trans-Octaprenyl diphosphate → 2-Demethylmenaquinone 8 + CO2 + H+ + Diphosphate  (cytosol)
   Genes: 483215.6.1445.peg

12. 1,4-dihydroxy-2-naphthoate octaprenyltransferase, EC 2.5.1.74
   1,4-Dihydroxy-2-naphthoate + H+ + all-trans-Octaprenyl diphosphate → 2-Demethylmenaquinol 8 + CO2 + Diphosphate  (cytosol)
   Genes: 483215.6.peg.1445
   MetaNetX MNXR55224

13. 2-octaprenyl-6-hydroxyphenol methylase, EC 2.1.1.222, 2.1.1.64
   2-Octaprenyl-6-hydroxyphenol + S-Adenosyl-L-methionine → 2-Octaprenyl-6-methoxyphenol + S-Adenosyl-L-homocysteine + H+  (cytosol)
   Genes: 483215.6.3551_11.peg or 483215.6.3551_11.peg
   MetaNetX MNXR3953

Genes: 483215.6.3828.peg, 483215.6.peg.1445, 483215.6.1445.peg, 483215.6.3551_11.peg, 483215.6.3689.peg, 483215.6.3687.peg, 483215.6.peg.1059, 483215.6.peg.3828, 483215.6.3688.peg, 483215.6.3690.peg, 483215.6.3685.peg, 483215.6.3686.peg